One subsystem of bg11-EX_photon_e478.046-treatment_4h_36Context_Model (extrevaro/e-merlin), a genome-scale metabolic model of an organism or community that the file does not name: 17 reactions and 20 genes.
The model file names no subsystems; reactions are grouped by the subsystem or pathway that their identifiers have in BiGG, VMH, KEGG or MetaCyc, so a group may be only a fragment of its pathway.

reaction | equation | compartment | EC | gene rule | PMID
Alcohol dehydrogenase (glycerol) | H+ + NADH + D-Glyceraldehyde ⇌ NAD+ + Glycerol | cytosol | 1.1.1.21, 1.1.1.72 | SGL_RS04900 | -
Glycerol dehydrogenase | NAD+ + Glycerol → H+ + NADH + Dihydroxyacetone | cytosol | 1.1.1.6 | SGL_RS11025 | -
Glycerol kinase | ATP C10H12N5O13P3 + Glycerol → ADP C10H12N5O10P2 + H+ + Glycerol 3-phosphate | cytosol | 2.7.1.30 | SGL_RS11095 | -
Hexokinase (D-fructose:ATP) | ATP C10H12N5O13P3 + D-Fructose → ADP C10H12N5O10P2 + H+ + D-Fructose 6-phosphate | cytosol | 2.7.1.1, 2.7.1.4 | SGL_RS06955 | -
Mannose-6-phosphate isomerase | D-Mannose 6-phosphate ⇌ D-Fructose 6-phosphate | cytosol | 5.3.1.8 | SGL_RS14110 | -
Hydroxypyruvate reductase (NADH) | H+ + NADH + Hydroxypyruvate → NAD+ + (R)-Glycerate | cytosol | 1.1.1.26, 1.1.1.29, 1.1.1.81 | SGL_RS08600 or SGL_RS17385 | -
Tartronate semialdehyde reductase | H+ + NADH + 2-Hydroxy-3-oxopropanoate ⇌ NAD+ + (R)-Glycerate | cytosol | 1.1.1, 1.1.1.60 | SGL_RS13640 | -
Lacaldehyde reductase (S-propane-1,2-diol forming) | H+ + NADH + L-Lactaldehyde ⇌ NAD+ + (S)-Propane-1,2-diol | cytosol | 1.1.1.77 | SGL_RS15360 | -
Deoxyribose-phosphate aldolase | 2-Deoxy-D-ribose 5-phosphate → Acetaldehyde + Glyceraldehyde 3-phosphate | cytosol | 4.1.2.4 | SGL_RS07490 | -
Aldehyde dehydrogenase (acetaldehyde, NAD) | H2O + NAD+ + Acetaldehyde ⇌ 2 H+ + NADH + Acetate | cytosol | 1.2.1.3, 1.2.1.5 | SGL_RS15360 | -
Phosphomannomutase | D-Mannose 1-phosphate ⇌ D-Mannose 6-phosphate | cytosol | 5.4.2.8 | SGL_RS09775 or SGL_RS17400 | -
Phosphopentomutase | Alpha-D-Ribose 1-phosphate ⇌ Alpha-D-Ribose 5-phosphate | cytosol | 5.4.2, 5.4.2.2, 5.4.2.7 | SGL_RS07655 | -
Arginine deiminase | H2O + L-Arginine → Ammonium + L-Citrulline | cytosol | 3.5.3.6 | SGL_RS17085 | -
Phosphofructokinase | ATP C10H12N5O13P3 + D-Tagatose 6-phosphate → ADP C10H12N5O10P2 + H+ + D-Tagatose 1,6-biphosphate | cytosol | 2.7.1.11, 2.7.1.144, 2.7.1.56 | SGL_RS03255 | -
Phosphoglucomutase | D-Glucose 1-phosphate ⇌ D-Glucose 6-phosphate | cytosol | 5.4.2.2, 5.4.2.5, 5.4.2.8 | SGL_RS17740 | -
Phosphoglycolate phosphatase | H2O + 2-Phosphoglycolate → Phosphate + Glycolate C2H3O3 | cytosol | 3.1.3.18 | SGL_RS04365 or SGL_RS06975 or SGL_RS18055 | -
UDPglucose 4-epimerase | UDPglucose ⇌ UDPgalactose | cytosol | 5.1.3.2 | SGL_RS08980 | -

Genes: SGL_RS04900, SGL_RS15360, SGL_RS11025, SGL_RS11095, SGL_RS06955, SGL_RS08600, SGL_RS17385, SGL_RS07490, SGL_RS14110, SGL_RS09775, SGL_RS17400, SGL_RS07655, SGL_RS17085, SGL_RS03255, SGL_RS17740, SGL_RS13640, SGL_RS04365, SGL_RS06975, SGL_RS18055, SGL_RS08980

Subsystem: Alternate Carbon Metabolism